Riboflavin metabolism in Slackia exigua (metagenomic species pangenome msp_0677c)
Subsystem of Gut microbiome atlas model msp_0677c, a genome-scale metabolic model of Slackia exigua (metagenomic species pangenome msp_0677c). It holds 4 reactions.
The model file names no subsystems; reactions are grouped by the subsystem or pathway that their identifiers have in BiGG, VMH, KEGG or MetaCyc, so a group may be only a fragment of its pathway.

- H2O + 5-Amino-6--5-phosphoribitylaminouracil → Phosphate + H+ + 4--1-D-Ribitylamino-5-aminouracil in the cytosol. pyrimidine phosphatase (EC 3.1.3.-), no gene assigned.
- ATP + FMN → PPi + FAD in the cytosol. ATP:FMN adenylyltransferase (EC 2.7.7.2), no gene assigned.
- H2O + FMN → Phosphate + H+ + Riboflavin in the cytosol. Riboflavin-5-phosphate phosphohydrolase (acid optimum) (EC 3.1.3.2), no gene assigned.
- ATP + Riboflavin → ADP + FMN in the cytosol. ATP:riboflavin 5'-phosphotransferase (EC 2.7.1.26), no gene assigned.